Amino sugar and nucleotide sugar metabolism in an organism or community that the file does not name
Subsystem of Genome-scale metabolic model for hepatocytes, iHepatocytes2322 (SysBioChalmers/EnzymeConstrained_humanModels), a genome-scale metabolic model of an organism or community that the file does not name. It holds 38 reactions and 28 genes.

- 2 chitin-component + H2O -> chitobiose in the compartment s. HMR_3986, no gene assigned.
- chitobiose + H2O -> 2 N-acetylglucosamine in the compartment l. HMR_3988 (EC 3.2.1.52), encoded by HEXB or HEXA.
- UDP-glucuronate -> CO2 + UDP-xylose in the endoplasmic reticulum. UDP-D-Glucuronate Carboxy-Lyase (UDP-D-Xylose-Forming) (EC 4.1.1.35), encoded by UXS1.
- ATP + glucosamine -> ADP + glucosamine-6-phosphate in the cytosol. HMR_4494 (EC 2.7.1.1), encoded by GCK or HKDC1 or HK1 or HK2 or HK3.
- glucosamine-6-phosphate + H2O -> fructose-6-phosphate + NH3 in the cytosol. HMR_4299 (EC 3.5.99.6), encoded by GNPDA1 or GNPDA2.
- fructose-6-phosphate + glutamine -> glucosamine-6-phosphate + glutamate in the cytosol. HMR_4300 (EC 2.6.1.16), encoded by GFPT2 or GFPT1.
- acetyl-CoA + glucosamine-6-phosphate -> CoA + N-acetylglucosamine-6-phosphate in the cytosol. HMR_4628 (EC 2.3.1.4), encoded by GNPNAT1.
- H2O + N-acetylglucosamine-6-phosphate -> acetate + glucosamine-6-phosphate in the cytosol. HMR_4629 (EC 3.5.1.25), encoded by AMDHD2.
- N-acetylglucosamine-6-phosphate -> N-acetylglucosamine-1-phosphate in the cytosol. HMR_4631 (EC 5.4.2.3), encoded by PGM3.
- N-acetylglucosamine-1-phosphate + UTP -> PPi + UDP-N-acetylglucosamine in the cytosol. HMR_4158 (EC 2.7.7.23), encoded by UAP1 or UAP1L1.
- UDP-N-acetyl-D-galactosamine <-> UDP-N-acetylglucosamine in the cytosol. HMR_4159 (EC 5.1.3.7), encoded by GALE.
- H2O + UDP-N-acetylglucosamine -> N-acetyl-D-mannosamine + UDP in the cytosol. HMR_4526 (EC 5.1.3.14), encoded by GNE.
- N-acetyl-D-mannosamine <-> N-acetylglucosamine in the cytosol. HMR_4527 (EC 5.1.3.8), encoded by RENBP.
- ATP + N-acetylglucosamine -> ADP + N-acetylglucosamine-6-phosphate in the cytosol. HMR_4524 (EC 2.7.1.59), encoded by NAGK.
- ATP + N-acetyl-D-mannosamine -> ADP + N-acetylmannosamine-6-phosphate in the cytosol. HMR_4528 (EC 2.7.1.60), encoded by GNE.
- H2O + N-acetylmannosamine-6-phosphate + PEP -> N-acetylneuraminate-9-phosphate + Pi in the cytosol. HMR_4529 (EC 2.5.1.56, 2.5.1.57), encoded by NANS.
- H2O + N-acetylneuraminate-9-phosphate -> N-acetylneuraminate + Pi in the cytosol. HMR_4530 (EC 3.1.3.29), encoded by NANP.
- H+ + N-acetylneuraminate + NADH + O2 -> H2O + NAD+ + neungc in the cytosol. HMR_4531 (EC 1.14.18.2), no gene assigned.
- CMP-neuNGc + PPi <-> CTP + neungc in the cytosol. HMR_4532 (EC 2.7.7.43), encoded by CMAS.
- CTP + N-acetylneuraminate -> CMP-N-acetylneuraminate + PPi in the cytosol. HMR_8377 (EC 2.7.7.43), encoded by CMAS.
- N-acetyl-D-mannosamine + pyruvate <-> N-acetylneuraminate in the cytosol. HMR_8373, no gene assigned.
- H2O + UDP-N-acetylglucosamine -> N-acetyl-D-mannosamine + UDP in the endoplasmic reticulum. HMR_4525 (EC 5.1.3.14), encoded by GNE.
- CMP-neuNGc + H2O + NAD+ -> CMP-N-acetylneuraminate + H+ + NADH + O2 in the cytosol. HMR_4533 (EC 1.14.18.2), no gene assigned.
- CMP-neuNGc + H2O + NADP+ -> CMP-N-acetylneuraminate + H+ + NADPH + O2 in the cytosol. HMR_4534 (EC 1.14.18.2), no gene assigned.
- CMP-N-acetylneuraminate + PPi <-> CTP + N-acetylneuraminate in the nucleus. HMR_4536 (EC 2.7.7.43), encoded by CMAS.
- dTTP + glucose-1-phosphate -> dTDP-glucose + PPi in the cytosol. HMR_7696, no gene assigned.
- dTDP-glucose -> 4,6-dideoxy-4-oxo-dTDP-D-glucose + H2O in the cytosol. HMR_7697 (EC 4.2.1.46), encoded by TGDS.
- 4,6-dideoxy-4-oxo-dTDP-D-glucose -> dTDP-4-dehydro-6-deoxy-L-mannose in the cytosol. HMR_8674, no gene assigned.
- dTDP-4-dehydro-6-deoxy-L-mannose + H+ + NADPH -> dTDP-6-deoxy-L-mannose + NADP+ in the cytosol. HMR_8675, no gene assigned.
- dTDP-galactose <-> dTDP-glucose in the cytosol. HMR_7698 (EC 5.1.3.2), encoded by GALE.
- ATP + N-acetylgalactosamine -> ADP + N-acetylgalactosamine-1-phosphate in the cytosol. HMR_8366, no gene assigned.
- N-acetylgalactosamine-1-phosphate + UTP -> PPi + UDP-N-acetyl-D-galactosamine in the cytosol. HMR_8368, no gene assigned.
- ITP + N-acetylgalactosamine -> IDP + N-acetylgalactosamine-1-phosphate in the cytosol. HMR_8367, no gene assigned.
- H2O + mannose-6-phosphate + PEP -> 3-deoxy-D-glycero-D-galacto-2-nonulosonic acid-9-phosphate + Pi in the cytosol. HMR_8371, encoded by NANS.
- 3-deoxy-D-glycero-D-galacto-2-nonulosonic acid-9-phosphate + H2O -> 3-deoxy-D-glycero-D-galacto-2-nonulosonic acid + Pi in the cytosol. HMR_8372, no gene assigned.
- chitin-component + H2O -> N-acetylglucosamine in the cytosol. HMR_8375 (EC 3.2.1.14), encoded by MANSC1 or CHIT1 or CHIA.
- chitin-component + H2O -> N-acetylglucosamine in the compartment s. HMR_8376 (EC 3.2.1.14), encoded by CHIA.
- UDP-glucuronate -> CO2 + UDP-xylose in the Golgi apparatus. HMR_8672 (EC 4.1.1.35), encoded by UXS1.